Nitrosomonas_0 (cgj-tang/MAMBO_MCMC_run): beta-Alanine metabolism
Organism: Nitrosomonas europaea ATCC 19718
4 reactions and 4 genes.
The model file names no subsystems; reactions are grouped by the subsystem or pathway that their identifiers have in BiGG, VMH, KEGG or MetaCyc, so a group may be only a fragment of its pathway.

reaction | equation | compartment | EC | gene rule | PMID
rxn02181_c0: 3-Hydroxypropionyl-CoA hydro-lyase | 3-Hydroxypropanoyl-CoA <=> H2O + Acrylyl-CoA | cytosol_0 | 4.2.1.116, 4.2.1.17 | fig|228410.6.peg.1715 | -
rxn02182_c0: beta alanyl CoA ammonia lyase acryloyl CoA forming | beta-Alanyl-CoA <=> NH3 + Acrylyl-CoA | cytosol_0 | 4.3.1.6 | fig|228410.6.peg.2075 | -
rxn00657_c0: beta alanine 2 oxoglutarate aminotransferase | 2-Oxoglutarate + beta-Alanine <=> L-Glutamate + 3-Oxopropanoate | cytosol_0 | 2.6.1.19, 2.6.1.55 | fig|228410.6.peg.2438 | -
rxn01791_c0: Pantoate beta alanine ligase AMP forming | ATP + beta-Alanine + Pantoate => PPi + AMP + 2 H+ + PAN | cytosol_0 | 6.3.2.1 | fig|228410.6.peg.80 | -

Genes: fig|228410.6.peg.1715, fig|228410.6.peg.2438, fig|228410.6.peg.2075, fig|228410.6.peg.80